Base excision repair - Chlamydia pecorum W73
KEGG pathway cper03410
Organism: Chlamydia pecorum W73 (Prokaryotes > Bacteria > Chlamydiota > Chlamydia)
Projected from a reference pathway through KEGG orthologs, so not all of it need apply to this organism.
Class: Genetic Information Processing > Replication and repair

[Genes]
  CPE2_0889: putative enodnuclease III [K10773; EC 3.2.2.-, 4.2.99.18]
  ung (CPE2_0946): uracil-DNA glycosylase [K03648; EC 3.2.2.27]
  CPE2_0383: putative adenine glycosylase [K03575; EC 3.2.2.31]
  CPE2_0244: methylpurine-DNA glycosylase family protein [K03652; EC 3.2.2.21]
  CPE2_0013: putative endonuclease IV [K01151; EC 3.1.21.2]
  recJ (CPE2_0184): single-stranded-DNA-specific exonuclease [K07462; EC 3.1.-.-]
  ligA (CPE2_0594): NAD-dependent DNA ligase [K01972; EC 6.5.1.2]
